AGORA2 Citrobacter freundii GTC 09479: Fatty acid oxidation
Organism: Citrobacter freundii GTC 09479
22 reactions and 29 genes.

- Acetyl-CoA + Butanoyl-CoA <=> 3-Oxohexanoyl-CoA + CoA in the cytosol. acetyl-CoA C-acyltransferase (butanoyl-CoA) (r) (EC 2.3.1.16), encoded by (fadA [WP_003017858.1] or WP_003845061.1 or H262_RS12800 or H262_RS13245 or H262_RS21200 or H262_RS15790) or (H262_RS06900 or WP_003843686.1 or H262_RS13245 or H262_RS12800 or H262_RS21200 or JMV71_RS04380 [WP_003033912.1] or WP_003845123.1 or H262_RS15790).
- Acetyl-CoA + Hexanoyl-CoA (n-C6:0CoA) <=> 3-Oxooctanoyl-CoA + CoA in the cytosol. acetyl-CoA C-acyltransferase (hexanoyl-CoA) (r) (EC 2.3.1.16), encoded by WP_003845061.1 or H262_RS12800 or H262_RS15790 or H262_RS13245 or H262_RS21200 or fadA [WP_003017858.1].
- Acetyl-CoA + Octanoyl-CoA (n-C8:0CoA) <=> 3-Oxodecanoyl-CoA + CoA in the cytosol. acetyl-CoA C-acyltransferase (octanoyl-CoA) (r) (EC 2.3.1.16), encoded by H262_RS13245 or H262_RS12800 or H262_RS15790 or H262_RS21200 or WP_003845061.1 or fadA [WP_003017858.1].
- Acetyl-CoA + Decanoyl-CoA (n-C10:0CoA) <=> 3-Oxododecanoyl-CoA + CoA in the cytosol. acetyl-CoA C-acyltransferase (decanoyl-CoA) (r) (EC 2.3.1.16), encoded by H262_RS13245 or H262_RS12800 or H262_RS15790 or H262_RS21200 or WP_003845061.1 or fadA [WP_003017858.1].
- Acetyl-CoA + Dodecanoyl-CoA (n-C12:0CoA) <=> 3-Oxotetradecanoyl-CoA + CoA in the cytosol. acetyl-CoA C-acyltransferase (dodecanoyl-CoA) (r) (EC 2.3.1.16), encoded by fadA [WP_003017858.1] or H262_RS21200 or H262_RS12800 or H262_RS13245 or H262_RS15790 or WP_003845061.1.
- Acetyl-CoA + Tetradecanoyl-CoA (n-C14:0CoA) <=> 3-oxopalmitoyl-CoA(4-) + CoA in the cytosol. acetyl-CoA C-acyltransferase (tetradecanoyl-CoA) (r) (EC 2.3.1.16), encoded by fadA [WP_003017858.1] or H262_RS12800 or H262_RS21200 or H262_RS13245 or H262_RS15790 or WP_003845061.1.
- H2O + O-Acylcarnitine <=> R total + L-Carnitine + H+ in the cytosol. O-Acylcarnitine acylhydrolase, encoded by H262_RS11620 or WP_003845372.1.
- L-Carnitine + crotonobetainyl-CoA <=> L-Carnitinyl-CoA + crotonobetaine in the cytosol. crotonobetainyl-CoA: carnitine CoA transferase (EC 2.8.3.21), encoded by H262_RS10325.
- gamma-butyrobetainyl-CoA + NAD+ <=> crotonobetainyl-CoA + H+ + NADH in the cytosol. Butyrobetainyl-CoA conversion to crotonobetainyl-CoA, no gene assigned.
- cis,cis-11,14-eicosadienoyl-CoA + H2O => CoA + Cis,Cis-11,14-Eicosadienoic Acid + H+ in the cytosol. Acylcoa Hydrolase, Cis, Cis-11, 14-Eicosadienoyl Coenzyme A, encoded by WP_003845184.1 or H262_RS12385.
- (13Z,16Z)-Docosadi-13,16-enoyl-CoA + H2O <=> CoA + 13,16-Docosadienoic acid + 2 H+ in the cytosol. (13Z,16Z)-Docosadi-13,16-enoyl-CoA hydrolase, encoded by H262_RS12385 or WP_003845184.1.
- H2O + Octanoyl-ACP (n-C8:0ACP) => acyl carrier protein + H+ + octanoate (n-C8:0) in the cytosol. fatty-acyl-ACP hydrolase (EC 3.1.2.21), encoded by H262_RS12385 or WP_003845184.1.
- acyl carrier protein + Acetyl-CoA <=> Acetyl-ACP + CoA in the cytosol. Acetyl Coenzyme A Acp Transacylase (EC 2.3.1.38), encoded by H262_RS05465 and H262_RS05485.
- Decanoyl-ACP (n-C10:0ACP) + H2O <=> acyl carrier protein + caprate + H+ in the cytosol. fatty-acyl-ACP hydrolase, encoded by WP_003845184.1 or H262_RS12385.
- acyl carrier protein + Malonyl-CoA <=> CoA + Malonyl-[acyl-carrier protein] in the cytosol. Malonyl Coenzyme A-Acp Transacylase (EC 2.3.1.85), encoded by H262_RS05470 or WP_003846797.1.
- (S)-3-Hydroxyacyl-CoA + NAD+ <=> 3-Oxoacyl-CoA + H+ + NADH in the cytosol. (3S)-3-Hydroxyacyl-CoA:NAD+ oxidoreductase, encoded by JMV71_RS12295 [WP_003843687.1] or H262_RS21195 or H262_RS15785 or H262_RS13240.
- 3-Hydroxybutanoyl-CoA + NADP+ <=> Acetoacetyl-CoA + 2 H+ + NADPH in the cytosol. (S)-3-Hydroxybutanoyl-CoA:NADP+ oxidoreductase, encoded by H262_RS21195.
- clupanodonyl CoA + H2O => clupanodonic acid + CoA + H+ in the cytosol. Palmitoyl Coenzyme A Hydrolase (EC 3.1.2.2), encoded by H262_RS12385 or WP_003845184.1.
- 11Z,14Z,17Z-Eicosatrienoyl Coenzyme A + H2O => 11,14,17-Eicosatrienoic acid + CoA + H+ in the cytosol. Palmitoyl Coenzyme A Hydrolase (EC 3.1.2.2), encoded by WP_003845184.1 or H262_RS12385.
- adrenyl coenzyme A + H2O => adrenic acid + CoA + H+ in the cytosol. Palmitoyl Coenzyme A Hydrolase (EC 3.1.2.2), encoded by WP_003845184.1 or H262_RS12385.
- O2 + Palmitoyl-CoA (n-C16:0CoA) + All-trans-Retinol => Retinyl Palmitate + CoA + H2O in the cytosol. Palmitoyl-CoA:retinol O-acyltransferase, encoded by pta [WP_003028094.1] or WP_003847257.1 or H262_RS13065.
- H2O + leukotriene C4(2-) <=> L-glutamate + Leukotriene D4 in the cytosol. (5-Glutamyl)-Peptide:Amino-Acid 5-Glutamyltransferase Arachidonic Acid Metabolism (EC 3.4.19.14), encoded by WP_003847232.1 or iaaA [WP_003836974.1] or WP_003025004.1.

Genes: fadA, WP_003845061.1, H262_RS12800, H262_RS13245, H262_RS21200, H262_RS15790, H262_RS06900, WP_003843686.1, JMV71_RS04380, WP_003845123.1, H262_RS11620, WP_003845372.1, H262_RS05465, H262_RS05485, WP_003845184.1, H262_RS12385, H262_RS10325, JMV71_RS12295, H262_RS21195, H262_RS15785, H262_RS13240, H262_RS05470, WP_003846797.1, pta, WP_003847257.1, H262_RS13065, WP_003847232.1, iaaA, WP_003025004.1